Cardiolipin Biosynthesis CL(11:0/11:0/11:0/22:0) (PW184122)

Organism: Homo sapiens
Category: Metabolic

Description:
Cardiolipin (CL) is an important component of the inner mitochondrial membrane where it constitutes about 20% of the total lipid composition. It is essential for the optimal function of numerous enzymes that are involved in mitochondrial energy metabolism (Wikipedia). Cardiolipin biosynthesis occurs mainly in the mitochondria, but there also exists an alternative synthesis route for CDP-diacylglycerol that takes place in the endoplasmic reticulum. This second route may supplement this pathway. All membrane-localized enzymes are coloured dark green in the image. First, dihydroxyacetone phosphate (or glycerone phosphate) from glycolysis is used by the cytosolic enzyme glycerol-3-phosphate dehydrogenase [NAD(+)] to synthesize sn-glycerol 3-phosphate. Second, the mitochondrial outer membrane enzyme glycerol-3-phosphate acyltransferase esterifies an acyl-group to the sn-1 position of sn-glycerol 3-phosphate to form 1-acyl-sn-glycerol 3-phosphate (lysophosphatidic acid or LPA). Third, the enzyme 1-acyl-sn-glycerol-3-phosphate acyltransferase converts LPA into phosphatidic acid (PA or 1,2-diacyl-sn-glycerol 3-phosphate) by esterifying an acyl-group to the sn-2 position of the glycerol backbone. PA is then transferred to the inner mitochondrial membrane to continue cardiolipin synthesis. Fourth, magnesium-dependent phosphatidate cytidylyltransferase catalyzes the conversion of PA into CDP-diacylglycerol. Fifth, CDP-diacylglycerol--glycerol-3-phosphate 3-phosphatidyltransferase synthesizes phosphatidylglycerophosphate (PGP). Sixth, phosphatidylglycerophosphatase and protein-tyrosine phosphatase dephosphorylates PGP to form phosphatidylglycerol (PG). Last, cardiolipin synthase catalyzes the synthesis of cardiolipin by transferring a phosphatidyl group from a second CDP-diacylglycerol to PG. It requires a divalent metal cation cofactor.

Reactions among these elements:
1. Dihydroxyacetone phosphate + NADH => Glycerol 3-phosphate + NAD; catalysed by Glycerol-3-phosphate dehydrogenase [NAD(+)], cytoplasmic (GPD1)

Proteins:
Glycerol-3-phosphate dehydrogenase [NAD(+)], cytoplasmic (GPD1, P21695); 1-Acyl-sn-glycerol-3-phosphate acyltransferase epsilon (AGPAT5, Q9NUQ2); Phosphatidate cytidylyltransferase 2 (CDS2, O95674); CDP-diacylglycerol--glycerol-3-phosphate 3-phosphatidyltransferase, mitochondrial (PGS1, Q32NB8); Phosphatidylglycerophosphatase and protein-tyrosine phosphatase 1 (PTPMT1, Q8WUK0); Cardiolipin synthase (CRLS1, Q9UJA2); Glycerol-3-phosphate acyltransferase

Genes in the diagram:
GPAM

Metabolites:
Coenzyme A; Cytidine monophosphate; Cytidine triphosphate; Dihydroxyacetone phosphate; Glycerol 3-phosphate; Hydrogen Ion; NAD; NADH; PG(16:0/16:0); Phosphate; Pyrophosphate; Undecanoyl-CoA; Water

References:
PMID 16678169, PMID 21173190, PMID 22409430, PMID 18238778, PMID 16460752